One subsystem of Path2Models BMID000000141214, a genome-scale metabolic model of Amoebophilus asiaticus (strain 5a2): 3 reactions and 3 genes.
The model assigns no subsystems; reactions are grouped by the KEGG pathway of their KEGG reaction, so a group may be only a fragment of its pathway. Arrows are two-way because the pipeline did not curate directions.

1. 5,10-Methylenetetrahydrofolate:glycine hydroxymethyltransferase, EC 2.1.2.1
   (6R)-5,10-methylenetetrahydrofolate + H2O + glycine <-> L-serine + (6S)-5,6,7,8-tetrahydrofolate  (intracellular)
   Genes: Aasi_0275 or MetaCyc_GKEN_289_MONOMER
   KEGG R00945

2. L-aspartate:ammonia ligase (AMP-forming), EC 6.3.1.1, 6.3.5.4
   H(+) + diphosphate(3-) + AMP + L-asparagine zwitterion <-> NH4(+) + ATP + L-aspartate(1-)  (intracellular)
   Genes: Aasi_0901
   KEGG R00483

3. L-Asparagine amidohydrolase, EC 3.5.1.1, 3.5.1.38, 3.5.5.4
   NH4(+) + L-aspartate(1-) <-> L-asparagine zwitterion + H2O  (intracellular)
   Genes: Aasi_0901
   KEGG R00485

Genes: Aasi_0275, MetaCyc_GKEN_289_MONOMER, Aasi_0901

Subsystem: Cyanoamino acid metabolism